# Metabolic pathways - Infirmifilum lucidum (part 1 of 2)
KEGG pathway thel01100
Organism: Infirmifilum lucidum (Prokaryotes > Archaea > Thermoproteota > Infirmifilum)
Genes are placed on KEGG's reference pathway by orthology. The organism may not use every step.
Only part of this genome's gene assignments is listed here.
Class: Pathway map

[Gluconeogenesis, oxaloacetate => fructose-6P (module M00003, complete in this genome)]
1) Oxaloacetate <=> Phosphoenolpyruvate. ATP + Oxaloacetate <=> ADP + Phosphoenolpyruvate + CO2 (R00341, EC 4.1.1.49). Catalysed by phosphoenolpyruvate carboxykinase (ATP): IG193_08250.
2) Phosphoenolpyruvate <=> 2-Phospho-D-glycerate. 2-Phospho-D-glycerate <=> Phosphoenolpyruvate + H2O (R00658, EC 4.2.1.11). Catalysed by enolase 1/2/3: eno (IG193_06990).
3) 2-Phospho-D-glycerate <=> 3-Phospho-D-glycerate (R01518, EC 5.4.2.12). Catalysed by 2,3-bisphosphoglycerate-independent phosphoglycerate mutase: apgM (IG193_02520).
4) 3-Phospho-D-glycerate <=> 3-Phospho-D-glyceroyl phosphate. ATP + 3-Phospho-D-glycerate <=> ADP + 3-Phospho-D-glyceroyl phosphate (R01512, EC 2.7.2.3). Catalysed by phosphoglycerate kinase: pgk (IG193_03735).
5) 3-Phospho-D-glyceroyl phosphate <=> D-Glyceraldehyde 3-phosphate. D-Glyceraldehyde 3-phosphate + Orthophosphate + NAD+ <=> 3-Phospho-D-glyceroyl phosphate + NADH + H+ (R01061, EC 1.2.1.12, 1.2.1.59). Catalysed by glyceraldehyde 3-phosphate dehydrogenase (phosphorylating): gap (IG193_03755); glyceraldehyde-3-phosphate dehydrogenase (NAD(P)+) (phosphorylating): IG193_01405. Alternatively: D-Glyceraldehyde 3-phosphate + Orthophosphate + NADP+ <=> 3-Phospho-D-glyceroyl phosphate + NADPH + H+ (R01063, EC 1.2.1.59). Catalysed by glyceraldehyde-3-phosphate dehydrogenase (NAD(P)+) (phosphorylating): IG193_01405.
6) D-Glyceraldehyde 3-phosphate <=> Glycerone phosphate (R01015, EC 5.3.1.1). Catalysed by triosephosphate isomerase (TIM): tpiA (IG193_03235).
7) Glycerone phosphate + D-Glyceraldehyde 3-phosphate <=> D-Fructose 1,6-bisphosphate. D-Fructose 1,6-bisphosphate <=> Glycerone phosphate + D-Glyceraldehyde 3-phosphate (R01068, EC 4.1.2.13). Catalysed by fructose 1,6-bisphosphate aldolase/phosphatase: IG193_06710; fructose-bisphosphate aldolase, class I: IG193_08410; fructose-bisphosphate aldolase / 2-amino-3,7-dideoxy-D-threo-hept-6-ulosonate synthase: IG193_03385.
8) D-Fructose 1,6-bisphosphate <=> D-Fructose 6-phosphate. D-Fructose 1,6-bisphosphate + H2O <=> D-Fructose 6-phosphate + Orthophosphate (R00762, EC 3.1.3.11). Catalysed by fructose 1,6-bisphosphate aldolase/phosphatase: IG193_06710.

[Pentose bisphosphate pathway (nucleoside degradation), archaea, nucleoside/NMP => 3-PGA/glycerone phosphate (module M00968, complete in this genome)]
1) Uridine <=> alpha-D-Ribose 1-phosphate. Uridine + Orthophosphate <=> Uracil + alpha-D-Ribose 1-phosphate (R01876, EC 2.4.2.3). Catalysed by uridine phosphorylase: udp (IG193_00870).
2) New starting compound: Guanosine <=> alpha-D-Ribose 1-phosphate. Reaction R02147.
3) alpha-D-Ribose 1-phosphate <=> D-Ribose 1,5-bisphosphate. alpha-D-Ribose 1-phosphate + ATP <=> D-Ribose 1,5-bisphosphate + ADP (R13089, EC 2.7.1.239). Catalysed by alpha-D-ribose-1-phosphate 5-kinase (ATP): IG193_03780, IG193_08405.
4) New starting compound: AMP <=> D-Ribose 1,5-bisphosphate. AMP + Orthophosphate <=> Adenine + D-Ribose 1,5-bisphosphate (R10836, EC 2.4.2.57). Catalysed by AMP phosphorylase: IG193_07085.
5) New starting compound: CMP <=> D-Ribose 1,5-bisphosphate. CMP + Orthophosphate <=> Cytosine + D-Ribose 1,5-bisphosphate (R10837, EC 2.4.2.57). Catalysed by AMP phosphorylase: IG193_07085.
6) New starting compound: UMP <=> D-Ribose 1,5-bisphosphate. UMP + Orthophosphate <=> Uracil + D-Ribose 1,5-bisphosphate (R10838, EC 2.4.2.57). Catalysed by AMP phosphorylase: IG193_07085.
7) D-Ribose 1,5-bisphosphate <=> D-Ribulose 1,5-bisphosphate (R10555, EC 5.3.1.29). Catalysed by ribose 1,5-bisphosphate isomerase: IG193_05630, IG193_05635.
8) D-Ribulose 1,5-bisphosphate <=> 3-Phospho-D-glycerate. D-Ribulose 1,5-bisphosphate + Oxygen <=> 3-Phospho-D-glycerate + 2-Phosphoglycolate (R03140, EC 4.1.1.39). Catalysed by ribulose-bisphosphate carboxylase large chain: rbcL (IG193_01240).
9) From the product of step 7: D-Ribulose 1,5-bisphosphate <=> D-Ribulose 1-phosphate. Reaction R13090.
10) D-Ribulose 1-phosphate <=> Glycerone phosphate. Reaction R12696.

[Molybdenum cofactor biosynthesis, GTP => molybdenum cofactor (module M00880, complete in this genome)]
1) GTP <=> (8S)-3',8-Cyclo-7,8-dihydroguanosine 5'-triphosphate. GTP + S-Adenosyl-L-methionine + Reduced acceptor <=> (8S)-3',8-Cyclo-7,8-dihydroguanosine 5'-triphosphate + 5'-Deoxyadenosine + L-Methionine + Acceptor (R09394, EC 4.1.99.22). Catalysed by GTP 3',8-cyclase: moaA (IG193_04560).
2) (8S)-3',8-Cyclo-7,8-dihydroguanosine 5'-triphosphate <=> Precursor Z. (8S)-3',8-Cyclo-7,8-dihydroguanosine 5'-triphosphate + H2O <=> Precursor Z + Diphosphate (R11372, EC 4.6.1.17). Catalysed by cyclic pyranopterin monophosphate synthase: moaC (IG193_06000).
3) Precursor Z <=> Molybdopterin. Precursor Z + 2 Thiocarboxy-[sulfur-carrier protein] <=> Molybdopterin + 2 Sulfur-carrier protein (R09395, EC 2.8.1.12). Catalysed by MoaE-MoaD fusion protein: IG193_05995.
4) Molybdopterin <=> Adenylated molybdopterin. ATP + Molybdopterin <=> Diphosphate + Adenylated molybdopterin (R09726, EC 2.7.7.75). Catalysed by molybdopterin adenylyltransferase: IG193_06005.
5) Adenylated molybdopterin <=> Molybdoenzyme molybdenum cofactor. Adenylated molybdopterin + Molybdate <=> Molybdoenzyme molybdenum cofactor + AMP + H2O (R09735, EC 2.10.1.1). Catalysed by molybdopterin molybdotransferase: IG193_02485, IG193_02490.

[Polyamine biosynthesis, arginine => agmatine => putrescine => spermidine (module M00133, complete in this genome)]
1) L-Arginine <=> Agmatine. L-Arginine <=> Agmatine + CO2 (R00566, EC 4.1.1.19). Catalysed by arginine decarboxylase: IG193_03190.
2) Agmatine <=> Putrescine. Agmatine + H2O <=> Putrescine + Urea (R01157, EC 3.5.3.11). Catalysed by agmatinase: speB (IG193_05220).
3) New starting compound: S-Adenosyl-L-methionine <=> S-Adenosylmethioninamine. S-Adenosyl-L-methionine + H+ <=> S-Adenosylmethioninamine + CO2 (R00178, EC 4.1.1.50). Catalysed by S-adenosylmethionine decarboxylase: speD (IG193_04635).
4) S-Adenosylmethioninamine + Putrescine <=> Spermidine. S-Adenosylmethioninamine + Putrescine <=> 5'-Methylthioadenosine + Spermidine (R01920, EC 2.5.1.16). Catalysed by spermidine synthase: speE (IG193_06950).

[dTDP-L-Rha biosynthesis, Glc-1P => dTDP-L-Rha (module M00793, complete in this genome)]
1) D-Glucose 1-phosphate <=> dTDP-glucose. dTTP + D-Glucose 1-phosphate <=> Diphosphate + dTDP-glucose (R02328, EC 2.7.7.24). Catalysed by glucose-1-phosphate thymidylyltransferase: IG193_01945, IG193_07135.
2) dTDP-glucose <=> dTDP-4-oxo-6-deoxy-D-glucose. dTDP-glucose <=> dTDP-4-oxo-6-deoxy-D-glucose + H2O (R06513, EC 4.2.1.46). Catalysed by dTDP-glucose 4,6-dehydratase: rfbB (IG193_01950).
3) dTDP-4-oxo-6-deoxy-D-glucose <=> dTDP-4-dehydro-beta-L-rhamnose (R06514, EC 5.1.3.13). Catalysed by dTDP-4-dehydrorhamnose 3,5-epimerase: rfbC (IG193_01960).
4) dTDP-4-dehydro-beta-L-rhamnose <=> dTDP-L-rhamnose. dTDP-L-rhamnose + NADP+ <=> dTDP-4-dehydro-beta-L-rhamnose + NADPH + H+ (R02777, EC 1.1.1.133). Catalysed by dTDP-4-dehydrorhamnose reductase: rfbD (IG193_01955).

[C10-C20 isoprenoid biosynthesis, bacteria (module M00364, complete in this genome)]
1) Dimethylallyl diphosphate + Isopentenyl diphosphate <=> Geranyl diphosphate. Dimethylallyl diphosphate + Isopentenyl diphosphate <=> Diphosphate + Geranyl diphosphate (R01658, EC 2.5.1.1). Catalysed by geranylgeranyl diphosphate synthase, type I: IG193_04515.
2) Geranyl diphosphate + Isopentenyl diphosphate <=> trans,trans-Farnesyl diphosphate. Geranyl diphosphate + Isopentenyl diphosphate <=> Diphosphate + trans,trans-Farnesyl diphosphate (R02003, EC 2.5.1.10). Catalysed by geranylgeranyl diphosphate synthase, type I: IG193_04515.
3) trans,trans-Farnesyl diphosphate + Isopentenyl diphosphate <=> Geranylgeranyl diphosphate. trans,trans-Farnesyl diphosphate + Isopentenyl diphosphate <=> Diphosphate + Geranylgeranyl diphosphate (R02061, EC 2.5.1.29). Catalysed by geranylgeranyl diphosphate synthase, type I: IG193_04515.

[UDP-Glc biosynthesis, Glc => UDP-Glc (module M00549, complete in this genome)]
1) alpha-D-Glucose <=> alpha-D-Glucose 6-phosphate. ATP + alpha-D-Glucose <=> ADP + alpha-D-Glucose 6-phosphate (R01786, EC 2.7.1.2). Catalysed by glucokinase: IG193_03055.
2) alpha-D-Glucose 6-phosphate <=> D-Glucose 1-phosphate. D-Glucose 1-phosphate <=> alpha-D-Glucose 6-phosphate (R00959, EC 5.4.2.2). Catalysed by phosphomannomutase / phosphoglucomutase: IG193_03250, IG193_03490.
3) D-Glucose 1-phosphate <=> UDP-glucose. UTP + D-Glucose 1-phosphate <=> Diphosphate + UDP-glucose (R00289, EC 2.7.7.9). Catalysed by UTP--glucose-1-phosphate uridylyltransferase: IG193_07645.

[Pentose phosphate pathway, archaea, fructose-6P => ribose-5P (module M00580, complete in this genome)]
1) D-Fructose 6-phosphate <=> D-arabino-Hex-3-ulose 6-phosphate. D-arabino-Hex-3-ulose 6-phosphate <=> D-Fructose 6-phosphate (R05339, EC 5.3.1.27). Catalysed by 6-phospho-3-hexuloisomerase: hxlB (IG193_04665).
2) D-arabino-Hex-3-ulose 6-phosphate <=> D-Ribulose 5-phosphate. D-Ribulose 5-phosphate + Formaldehyde <=> D-arabino-Hex-3-ulose 6-phosphate (R05338, EC 4.1.2.43). Catalysed by 3-hexulose-6-phosphate synthase: IG193_05685.
3) D-Ribulose 5-phosphate <=> D-Ribose 5-phosphate. D-Ribose 5-phosphate <=> D-Ribulose 5-phosphate (R01056, EC 5.3.1.6). Catalysed by ribose 5-phosphate isomerase A: rpiA (IG193_05930); ribose 5-phosphate isomerase B: IG193_07875.

[GDP-Man biosynthesis, Fru-6P => GDP-Man (module M01000, complete in this genome)]
1) D-Fructose 6-phosphate <=> D-Mannose 6-phosphate. D-Mannose 6-phosphate <=> D-Fructose 6-phosphate (R00772, EC 5.3.1.8). Catalysed by glucose/mannose-6-phosphate isomerase: IG193_04010.
2) D-Mannose 6-phosphate <=> D-Mannose 1-phosphate (R01818, EC 5.4.2.8). Catalysed by phosphomannomutase / phosphoglucomutase: IG193_03250, IG193_03490.
3) D-Mannose 1-phosphate <=> GDP-mannose. GTP + D-Mannose 1-phosphate <=> Diphosphate + GDP-mannose (R00885, EC 2.7.7.13). Catalysed by mannose-1-phosphate guanylyltransferase: IG193_02260, IG193_03245, IG193_06985.

[UDP-Gal biosynthesis, Gal => UDP-Gal (module M00554, complete in this genome)]
1) alpha-D-Galactose <=> alpha-D-Galactose 1-phosphate. ATP + alpha-D-Galactose <=> ADP + alpha-D-Galactose 1-phosphate (R01092, EC 2.7.1.6). Catalysed by galactokinase: IG193_01800.
2) alpha-D-Galactose 1-phosphate <=> UDP-alpha-D-galactose. UDP-glucose + alpha-D-Galactose 1-phosphate <=> D-Glucose 1-phosphate + UDP-alpha-D-galactose (R00955, EC 2.7.7.12). Catalysed by UDPglucose--hexose-1-phosphate uridylyltransferase: galT (IG193_01805), IG193_06310.

[Glycolysis (Embden-Meyerhof pathway), glucose => pyruvate (module M00001, partly present)]
1) alpha-D-Glucose <=> alpha-D-Glucose 6-phosphate. Reaction R01786 (IG193_03055), as in step 1 of module M00549.
2) alpha-D-Glucose 6-phosphate <=> D-Fructose 6-phosphate (R13199, EC 5.3.1.9). Catalysed by glucose/mannose-6-phosphate isomerase: IG193_04010.
3) D-Fructose 6-phosphate <=> D-Fructose 1,6-bisphosphate. Reaction R00756 or R05805.
4) D-Fructose 1,6-bisphosphate <=> Glycerone phosphate + D-Glyceraldehyde 3-phosphate. Reaction R01068 (IG193_06710, IG193_08410, IG193_03385), as in step 7 of module M00003.
5) Glycerone phosphate <=> D-Glyceraldehyde 3-phosphate. Reaction R01015 (tpiA), as in step 6 of module M00003.
6) D-Glyceraldehyde 3-phosphate <=> 3-Phospho-D-glyceroyl phosphate. Reaction R01061 (gap, IG193_01405), as in step 5 of module M00003. Alternatively: Reaction R01063 (IG193_01405), as in step 5 of module M00003.
7) 3-Phospho-D-glyceroyl phosphate <=> 3-Phospho-D-glycerate. Reaction R01512 (pgk), as in step 4 of module M00003.
8) 3-Phospho-D-glycerate <=> 2-Phospho-D-glycerate. Reaction R01518 (apgM), as in step 3 of module M00003.
9) 2-Phospho-D-glycerate <=> Phosphoenolpyruvate. Reaction R00658 (eno), as in step 2 of module M00003.
10) Phosphoenolpyruvate <=> Pyruvate. ATP + Pyruvate <=> ADP + Phosphoenolpyruvate (R00200, EC 2.7.1.40). Catalysed by pyruvate kinase: pyk (IG193_05960).

[C5 isoprenoid biosynthesis, mevalonate pathway, archaea (module M00849, partly present)]
1) Acetyl-CoA <=> Acetoacetyl-CoA. 2 Acetyl-CoA <=> CoA + Acetoacetyl-CoA (R00238, EC 2.3.1.9). Catalysed by acetyl-CoA C-acetyltransferase: IG193_03690.
2) Acetoacetyl-CoA + Acetyl-CoA <=> (S)-3-Hydroxy-3-methylglutaryl-CoA. (S)-3-Hydroxy-3-methylglutaryl-CoA + CoA <=> Acetyl-CoA + H2O + Acetoacetyl-CoA (R01978, EC 2.3.3.10). Catalysed by hydroxymethylglutaryl-CoA synthase: IG193_03685.
3) (S)-3-Hydroxy-3-methylglutaryl-CoA => (R)-Mevalonate. (R)-Mevalonate + CoA + 2 NAD+ <=> (S)-3-Hydroxy-3-methylglutaryl-CoA + 2 NADH + 2 H+ (R02081, EC 1.1.1.88). Catalysed by hydroxymethylglutaryl-CoA reductase: IG193_03160.
4) (R)-Mevalonate <=> (R)-5-Phosphomevalonate. ATP + (R)-Mevalonate <=> ADP + (R)-5-Phosphomevalonate (R02245, EC 2.7.1.36). Catalysed by mevalonate kinase: mvk (IG193_03305).
5) (R)-5-Phosphomevalonate <=> trans-Anhydromevalonate 5-phosphate. (R)-5-Phosphomevalonate <=> trans-Anhydromevalonate 5-phosphate + H2O (R12894, EC 4.2.1.182). Catalysed by phosphomecalonate degydratase small subunit: IG193_03585; phosphomecalonate degydratase large subunit: IG193_03590.
6) trans-Anhydromevalonate 5-phosphate <=> Isopentenyl phosphate. trans-Anhydromevalonate 5-phosphate <=> Isopentenyl phosphate + CO2 (R12895, EC 4.1.1.126). Catalysed by anhydromevalonate phosphate decarboxylase: IG193_05515.
7) From the product of step 3: (R)-Mevalonate <=> (R)-Mevalonate 3-phosphate. Reaction R10779.
8) (R)-Mevalonate 3-phosphate <=> (R)-Mevalonate 3,5-bisphosphate. Reaction R10780.
9) (R)-Mevalonate 3,5-bisphosphate <=> Isopentenyl phosphate. Reaction R10781.
10) Isopentenyl phosphate <=> Isopentenyl diphosphate. ATP + Isopentenyl phosphate <=> ADP + Isopentenyl diphosphate (R10093, EC 2.7.4.26). Catalysed by isopentenyl phosphate kinase: IG193_04520.
11) Isopentenyl diphosphate <=> Dimethylallyl diphosphate (R01123, EC 5.3.3.2). Catalysed by isopentenyl-diphosphate Delta-isomerase: IG193_06250.

[NAD biosynthesis, aspartate => quinolinate => NAD (module M00115, partly present)]
1) L-Aspartate <=> Iminoaspartate. L-Aspartate + NAD+ <=> Iminoaspartate + NADH + H+ (R07410, EC 1.4.1.21). Catalysed by aspartate dehydrogenase: nadX (IG193_08095). Alternatively: L-Aspartate + NADP+ <=> Iminoaspartate + NADPH + H+ (R07407, EC 1.4.1.21). Catalysed by aspartate dehydrogenase: nadX.
2) Iminoaspartate <=> Quinolinate. Quinolinate + 2 H2O + Orthophosphate <=> Iminoaspartate + Glycerone phosphate (R04292, EC 2.5.1.72). Catalysed by quinolinate synthase: nadA (IG193_08085).
3) Quinolinate <=> Nicotinate D-ribonucleotide. Nicotinate D-ribonucleotide + Diphosphate + CO2 <=> Quinolinate + 5-Phospho-alpha-D-ribose 1-diphosphate (R03348, EC 2.4.2.19). Catalysed by nicotinate-nucleotide pyrophosphorylase (carboxylating): nadC (IG193_08090).
4) Nicotinate D-ribonucleotide <=> Deamino-NAD+. ATP + Nicotinate D-ribonucleotide <=> Diphosphate + Deamino-NAD+ (R03005, EC 2.7.7.1). Catalysed by nicotinamide-nucleotide adenylyltransferase: IG193_03425, IG193_04980.
5) Deamino-NAD+ <=> NAD+. ATP + Deamino-NAD+ + Ammonia <=> AMP + Diphosphate + NAD+ (R00189, EC 6.3.1.5). Catalysed by NAD+ synthase: IG193_02530.

[De novo pyrimidine biosynthesis, glutamine (+ PRPP) => UMP (module M00051, partly present)]
1) L-Glutamine <=> Carbamoyl phosphate. Reaction R00575.
2) Carbamoyl phosphate <=> N-Carbamoyl-L-aspartate. Carbamoyl phosphate + L-Aspartate <=> Orthophosphate + N-Carbamoyl-L-aspartate (R01397, EC 2.1.3.2). Catalysed by aspartate carbamoyltransferase catalytic subunit: pyrB (IG193_01500).
3) N-Carbamoyl-L-aspartate <=> (S)-Dihydroorotate. (S)-Dihydroorotate + H2O <=> N-Carbamoyl-L-aspartate (R01993, EC 3.5.2.3). Catalysed by dihydroorotase: IG193_01645.
4) (S)-Dihydroorotate <=> Orotate. (S)-Dihydroorotate + NAD+ <=> Orotate + H+ + NADH (R01869, EC 1.3.1.14). Catalysed by dihydroorotate dehydrogenase electron transfer subunit: IG193_01490; dihydroorotate dehydrogenase (NAD+) catalytic subunit: IG193_01650.
5) Orotate + 5-Phospho-alpha-D-ribose 1-diphosphate <=> Orotidine 5'-phosphate. Orotidine 5'-phosphate + Diphosphate <=> Orotate + 5-Phospho-alpha-D-ribose 1-diphosphate (R01870, EC 2.4.2.10). Catalysed by orotate phosphoribosyltransferase: IG193_01505.
6) Orotidine 5'-phosphate <=> UMP. Orotidine 5'-phosphate <=> UMP + CO2 (R00965, EC 4.1.1.23). Catalysed by orotidine-5'-phosphate decarboxylase: IG193_01510.

[Methionine degradation (module M00035, partly present)]
1) L-Methionine <=> S-Adenosyl-L-methionine. Orthophosphate + Diphosphate + S-Adenosyl-L-methionine <=> ATP + L-Methionine + H2O (R00177, EC 2.5.1.6). Catalysed by S-adenosylmethionine synthetase: IG193_04405.
2) S-Adenosyl-L-methionine <=> S-Adenosyl-L-homocysteine. S-Adenosyl-L-methionine + DNA cytosine <=> S-Adenosyl-L-homocysteine + 5-Methylcytosine in DNA (R04858, EC 2.1.1.37). Catalysed by DNA (cytosine-5)-methyltransferase 1: IG193_04880, IG193_09030.
3) S-Adenosyl-L-homocysteine <=> L-Homocysteine. S-Adenosyl-L-homocysteine + H2O <=> Adenosine + L-Homocysteine (R00192, EC 3.13.2.1). Catalysed by adenosylhomocysteinase: IG193_04465.
4) L-Serine + L-Homocysteine <=> L-Cystathionine. Reaction R01290.

[Guanine ribonucleotide biosynthesis, IMP => GDP,GTP (module M00050, partly present)]
1) IMP <=> Xanthosine 5'-phosphate. IMP + NAD+ + H2O <=> Xanthosine 5'-phosphate + NADH + H+ (R01130, EC 1.1.1.205). Catalysed by IMP dehydrogenase: IG193_02410.
2) Xanthosine 5'-phosphate <=> GMP. ATP + Xanthosine 5'-phosphate + Ammonia <=> AMP + Diphosphate + GMP (R01230, EC 6.3.5.2). Catalysed by GMP synthase (glutamine-hydrolysing): guaA (IG193_02420). Alternatively: ATP + Xanthosine 5'-phosphate + L-Glutamine + H2O <=> AMP + Diphosphate + GMP + L-Glutamate (R01231, EC 6.3.5.2). Catalysed by GMP synthase (glutamine-hydrolysing): guaA.
3) GMP <=> GDP. Reaction R00332.
4) GDP <=> GTP. Reaction R00330.

[Pyrimidine ribonucleotide biosynthesis, UMP => UDP/UTP,CDP/CTP (module M00052, partly present)]
1) UMP <=> UDP. ATP + UMP <=> ADP + UDP (R00158, EC 2.7.4.22). Catalysed by uridylate kinase: pyrH (IG193_05125).
2) UDP <=> UTP. Reaction R00156.
3) UTP <=> CTP. ATP + UTP + Ammonia <=> ADP + Orthophosphate + CTP (R00571, EC 6.3.4.2). Catalysed by CTP synthase: IG193_01660. Alternatively: ATP + UTP + L-Glutamine + H2O <=> ADP + Orthophosphate + CTP + L-Glutamate (R00573, EC 6.3.4.2). Catalysed by CTP synthase: IG193_01660.
4) CTP <=> CDP. Reaction R00570.

[C4-dicarboxylic acid cycle, phosphoenolpyruvate carboxykinase type (module M00170, partly present)]
1) Phosphoenolpyruvate <=> Oxaloacetate. Orthophosphate + Oxaloacetate <=> H2O + Phosphoenolpyruvate + CO2 (R00345, EC 4.1.1.31). Catalysed by phosphoenolpyruvate carboxylase: ppcA (IG193_01385).
2) Oxaloacetate <=> L-Aspartate. L-Aspartate + 2-Oxoglutarate <=> Oxaloacetate + L-Glutamate (R00355, EC 2.6.1.1). Catalysed by aspartate aminotransferase: IG193_06335, IG193_07160.
3) L-Aspartate <=> Oxaloacetate. Reaction R00355 (IG193_06335, IG193_07160), as in step 2 of module M00170.
4) Oxaloacetate <=> Phosphoenolpyruvate. Reaction R00341 (IG193_08250), as in step 1 of module M00003.

[Thiamine biosynthesis, archaea, AIR (+ NAD+) => TMP/TPP (module M00896, partly present)]
1) Glycine + NAD+ <=> ADP-5-ethyl-4-methylthiazole-2-carboxylate. Reaction R12026.
2) ADP-5-ethyl-4-methylthiazole-2-carboxylate <=> 2-(2-Carboxy-4-methylthiazol-5-yl)ethyl phosphate. Reaction R10711.
3) New starting compound: Aminoimidazole ribotide <=> 4-Amino-2-methyl-5-(phosphooxymethyl)pyrimidine. Reaction R03472.
4) 4-Amino-2-methyl-5-(phosphooxymethyl)pyrimidine <=> 4-Amino-5-hydroxymethyl-2-methylpyrimidine diphosphate. ATP + 4-Amino-2-methyl-5-(phosphooxymethyl)pyrimidine <=> ADP + 4-Amino-5-hydroxymethyl-2-methylpyrimidine diphosphate (R04509, EC 2.7.4.7). Catalysed by hydroxymethylpyrimidine kinase / phosphomethylpyrimidine kinase / thiamine-phosphate diphosphorylase: IG193_08165.
5) 4-Amino-5-hydroxymethyl-2-methylpyrimidine diphosphate + 2-(2-Carboxy-4-methylthiazol-5-yl)ethyl phosphate <=> Thiamin monophosphate. 4-Amino-5-hydroxymethyl-2-methylpyrimidine diphosphate + 2-(2-Carboxy-4-methylthiazol-5-yl)ethyl phosphate <=> Thiamin monophosphate + Diphosphate + CO2 (R10712, EC 2.5.1.3). Catalysed by hydroxymethylpyrimidine kinase / phosphomethylpyrimidine kinase / thiamine-phosphate diphosphorylase: IG193_08165.
6) Thiamin monophosphate <=> Thiamin diphosphate. ATP + Thiamin monophosphate <=> ADP + Thiamin diphosphate (R00617, EC 2.7.4.16). Catalysed by thiamine-monophosphate kinase: IG193_04680.

[Thiamine salvage pathway, HMP/HET => TMP (module M00899, partly present)]
1) 5-(2-Hydroxyethyl)-4-methylthiazole <=> 4-Methyl-5-(2-phosphooxyethyl)thiazole. Reaction R04448.
2) New starting compound: 4-Amino-5-hydroxymethyl-2-methylpyrimidine <=> 4-Amino-2-methyl-5-(phosphooxymethyl)pyrimidine. ATP + 4-Amino-5-hydroxymethyl-2-methylpyrimidine <=> ADP + 4-Amino-2-methyl-5-(phosphooxymethyl)pyrimidine (R03471, EC 2.7.1.49). Catalysed by hydroxymethylpyrimidine kinase / phosphomethylpyrimidine kinase / thiamine-phosphate diphosphorylase: IG193_08165.
3) 4-Amino-2-methyl-5-(phosphooxymethyl)pyrimidine <=> 4-Amino-5-hydroxymethyl-2-methylpyrimidine diphosphate. Reaction R04509 (IG193_08165), as in step 4 of module M00896.
4) 4-Amino-5-hydroxymethyl-2-methylpyrimidine diphosphate + 4-Methyl-5-(2-phosphooxyethyl)thiazole <=> Thiamin monophosphate. 4-Amino-5-hydroxymethyl-2-methylpyrimidine diphosphate + 4-Methyl-5-(2-phosphooxyethyl)thiazole <=> Diphosphate + Thiamin monophosphate (R03223, EC 2.5.1.3). Catalysed by hydroxymethylpyrimidine kinase / phosphomethylpyrimidine kinase / thiamine-phosphate diphosphorylase: IG193_08165.

[Glycogen degradation, glycogen => glucose-6P (module M00855, partly present)]
1) Starch <=> D-Glucose 1-phosphate. Starch + Orthophosphate <=> Amylose + D-Glucose 1-phosphate (R02111, EC 2.4.1.1). Catalysed by glycogen phosphorylase: IG193_02750; 4-alpha-glucanotransferase: IG193_03640, IG193_06555.
2) D-Glucose 1-phosphate <=> D-Glucose 6-phosphate (R08639, EC 5.4.2.2). Catalysed by phosphomannomutase / phosphoglucomutase: IG193_03250, IG193_03490.

[Further reactions]
Acetoacetyl-[acp] <=> (3R)-3-Hydroxybutanoyl-[acyl-carrier protein]. (3R)-3-Hydroxybutanoyl-[acyl-carrier protein] + NADP+ <=> Acetoacetyl-[acp] + NADPH + H+ (R04533, EC 1.1.1.100). Catalysed by 3-oxoacyl-[acyl-carrier protein] reductase: IG193_08110.
3-Oxohexanoyl-[acp] <=> (3R)-3-Hydroxyhexanoyl-[acyl-carrier protein]. (3R)-3-Hydroxyhexanoyl-[acyl-carrier protein] + NADP+ <=> 3-Oxohexanoyl-[acp] + NADPH + H+ (R04953, EC 1.1.1.100). Catalysed by 3-oxoacyl-[acyl-carrier protein] reductase: IG193_08110.
3-Oxooctanoyl-[acp] <=> (3R)-3-Hydroxyoctanoyl-[acyl-carrier protein]. (3R)-3-Hydroxyoctanoyl-[acyl-carrier protein] + NADP+ <=> 3-Oxooctanoyl-[acp] + NADPH + H+ (R04536, EC 1.1.1.100). Catalysed by 3-oxoacyl-[acyl-carrier protein] reductase: IG193_08110.
3-Oxodecanoyl-[acp] <=> (3R)-3-Hydroxydecanoyl-[acyl-carrier protein]. (3R)-3-Hydroxydecanoyl-[acyl-carrier protein] + NADP+ <=> 3-Oxodecanoyl-[acp] + NADPH (R04534, EC 1.1.1.100). Catalysed by 3-oxoacyl-[acyl-carrier protein] reductase: IG193_08110.
3-Oxododecanoyl-[acp] <=> (3R)-3-Hydroxydodecanoyl-[acyl-carrier protein]. (3R)-3-Hydroxydodecanoyl-[acyl-carrier protein] + NADP+ <=> 3-Oxododecanoyl-[acp] + NADPH + H+ (R04964, EC 1.1.1.100). Catalysed by 3-oxoacyl-[acyl-carrier protein] reductase: IG193_08110.
3-Oxotetradecanoyl-[acp] <=> (3R)-3-Hydroxytetradecanoyl-[acyl-carrier protein]. (3R)-3-Hydroxytetradecanoyl-[acyl-carrier protein] + NADP+ <=> 3-Oxotetradecanoyl-[acp] + NADPH + H+ (R04566, EC 1.1.1.100). Catalysed by 3-oxoacyl-[acyl-carrier protein] reductase: IG193_08110.
3-Oxohexadecanoyl-[acp] <=> (3R)-3-Hydroxypalmitoyl-[acyl-carrier protein]. (3R)-3-Hydroxypalmitoyl-[acyl-carrier protein] + NADP+ <=> 3-Oxohexadecanoyl-[acp] + NADPH + H+ (R04543, EC 1.1.1.100). Catalysed by 3-oxoacyl-[acyl-carrier protein] reductase: IG193_08110.
3-Oxohexanoyl-CoA <=> Butanoyl-CoA + Acetyl-CoA. Acetyl-CoA + Butanoyl-CoA <=> CoA + 3-Oxohexanoyl-CoA (R01177, EC 2.3.1.9). Catalysed by acetyl-CoA C-acetyltransferase: IG193_03690.
Succinate <=> Fumarate. Quinone + Succinate <=> Hydroquinone + Fumarate (R02164, EC 1.3.5.1). Catalysed by succinate dehydrogenase iron-sulfur subunit: IG193_01760; succinate dehydrogenase cytochrome b subunit: IG193_01765; succinate dehydrogenase membrane anchor subunit: IG193_01770.
Dolichyl phosphate <=> N-Acetyl-D-glucosaminyldiphosphodolichol. UDP-N-acetyl-alpha-D-glucosamine + Dolichyl phosphate <=> UMP + N-Acetyl-D-glucosaminyldiphosphodolichol (R05969, EC 2.7.8.15). Catalysed by UDP-N-acetylglucosamine--dolichyl-phosphate N-acetylglucosaminephosphotransferase: IG193_04905.
Acetyl-CoA <=> Pyruvate. 2 Reduced ferredoxin + Acetyl-CoA + CO2 + 2 H+ <=> 2 Oxidized ferredoxin + Pyruvate + CoA (R01196, EC 1.2.7.1, 1.2.7.11). Catalysed by pyruvate ferredoxin oxidoreductase alpha subunit: porA (IG193_04995); pyruvate ferredoxin oxidoreductase beta subunit: IG193_04825, IG193_04990; pyruvate ferredoxin oxidoreductase delta subunit: IG193_04815, IG193_05000; pyruvate ferredoxin oxidoreductase gamma subunit: IG193_04810, IG193_05005; 2-oxoglutarate/2-oxoacid ferredoxin oxidoreductase subunit alpha: IG193_03005; 2-oxoglutarate/2-oxoacid ferredoxin oxidoreductase subunit beta: IG193_03000.
Pyruvate <=> Phosphoenolpyruvate. ATP + Pyruvate + H2O <=> AMP + Phosphoenolpyruvate + Orthophosphate (R00199, EC 2.7.9.2). Catalysed by pyruvate, water dikinase: ppsA (IG193_04595).
Succinate <=> Succinyl-CoA. ATP + Succinate + CoA <=> ADP + Orthophosphate + Succinyl-CoA (R00405, EC 6.2.1.5). Catalysed by succinyl-CoA synthetase alpha subunit: sucD (IG193_05130); succinyl-CoA synthetase beta subunit: IG193_05135.
Succinyl-CoA <=> 2-Oxoglutarate. 2 Reduced ferredoxin + Succinyl-CoA + CO2 + 2 H+ <=> 2 Oxidized ferredoxin + 2-Oxoglutarate + CoA (R01197, EC 1.2.7.11, 1.2.7.3). Catalysed by 2-oxoglutarate/2-oxoacid ferredoxin oxidoreductase subunit alpha: IG193_03005; 2-oxoglutarate/2-oxoacid ferredoxin oxidoreductase subunit beta: IG193_03000.
2-Oxoglutarate <=> L-Glutamate. L-Glutamate + NADP+ + H2O <=> 2-Oxoglutarate + Ammonia + NADPH + H+ (R00248, EC 1.4.1.13). Catalysed by glutamate synthase (NADPH) small chain: IG193_01175.
CO2 + D-Ribulose 1,5-bisphosphate <=> 3-Phospho-D-glycerate. D-Ribulose 1,5-bisphosphate + CO2 + H2O <=> 2 3-Phospho-D-glycerate (R00024, EC 4.1.1.39). Catalysed by ribulose-bisphosphate carboxylase large chain: rbcL.
D-Erythrose 4-phosphate + Glycerone phosphate <=> Sedoheptulose 1,7-bisphosphate. Sedoheptulose 1,7-bisphosphate <=> Glycerone phosphate + D-Erythrose 4-phosphate (R01829, EC 4.1.2.13). Catalysed by fructose-bisphosphate aldolase, class I: IG193_08410.
5'-Methylthioadenosine <=> S-Methyl-5-thio-D-ribose 1-phosphate. 5'-Methylthioadenosine + Orthophosphate <=> Adenine + S-Methyl-5-thio-D-ribose 1-phosphate (R01402, EC 2.4.2.28). Catalysed by 5'-methylthioadenosine phosphorylase: IG193_04460, IG193_06915, IG193_07255, IG193_07265.
S-Methyl-5-thio-D-ribose 1-phosphate <=> S-Methyl-5-thio-D-ribulose 1-phosphate (R04420, EC 5.3.1.23). Catalysed by methylthioribose-1-phosphate isomerase: mtnA (IG193_06290).
(1R,6R)-6-Hydroxy-2-succinylcyclohexa-2,4-diene-1-carboxylate <=> 2-Succinylbenzoate. 2-Succinylbenzoate + H2O <=> (1R,6R)-6-Hydroxy-2-succinylcyclohexa-2,4-diene-1-carboxylate (R04031, EC 4.2.1.113). Catalysed by o-succinylbenzoate synthase: menC (IG193_06370).
Hydroxypyruvate <=> D-Glycerate. D-Glycerate + NAD+ <=> Hydroxypyruvate + NADH + H+ (R01388, EC 1.1.1.26). Catalysed by glyoxylate reductase: IG193_03265.
D-Glycerate <=> 2-Phospho-D-glycerate. D-Glycerate + ATP <=> 2-Phospho-D-glycerate + ADP (R08572, EC 2.7.1.165). Catalysed by glycerate 2-kinase: IG193_06560.
alpha-D-Glucose 6-phosphate <=> beta-D-Glucose 6-phosphate (R02739, EC 5.3.1.9). Catalysed by glucose/mannose-6-phosphate isomerase: IG193_04010.
L-Glutamate <=> L-Glutamyl-tRNA(Glu). tRNA(Glu) + L-Glutamate + ATP <=> L-Glutamyl-tRNA(Glu) + Diphosphate + AMP (R05578, EC 6.1.1.17). Catalysed by glutamyl-tRNA synthetase: IG193_03500.
3-Ketoglutaryl-[acp] methyl ester <=> 3-Hydroxyglutaryl-[acp] methyl ester. 3-Ketoglutaryl-[acp] methyl ester + NADPH + H+ <=> 3-Hydroxyglutaryl-[acp] methyl ester + NADP+ (R10116, EC 1.1.1.100). Catalysed by 3-oxoacyl-[acyl-carrier protein] reductase: IG193_08110.
3-Ketopimeloyl-[acp] methyl ester <=> 3-Hydroxypimeloyl-[acp] methyl ester. 3-Ketopimeloyl-[acp] methyl ester + NADPH + H+ <=> 3-Hydroxypimeloyl-[acp] methyl ester + NADP+ (R10120, EC 1.1.1.100). Catalysed by 3-oxoacyl-[acyl-carrier protein] reductase: IG193_08110.
FMN <=> FAD. ATP + FMN <=> Diphosphate + FAD (R00161, EC 2.7.7.2). Catalysed by FAD synthetase: IG193_03940.
Adenylyl-[sulfur-carrier protein] <=> Thiocarboxy-[sulfur-carrier protein]. [Enzyme]-S-sulfanylcysteine + Adenylyl-[sulfur-carrier protein] + Reduced acceptor <=> AMP + Thiocarboxy-[sulfur-carrier protein] + [Enzyme]-cysteine + Acceptor (R07461, EC 2.8.1.4). Catalysed by tRNA uracil 4-sulfurtransferase: thiI (IG193_05875).
1,4-Dihydroxy-2-naphthoate + all-trans-Polyprenyl diphosphate <=> Demethylmenaquinol. all-trans-Polyprenyl diphosphate + 1,4-Dihydroxy-2-naphthoate <=> Demethylmenaquinol + Diphosphate + CO2 (R10757, EC 2.5.1.74). Catalysed by 1,4-dihydroxy-2-naphthoate polyprenyltransferase: IG193_02550.
Demethylmenaquinol <=> Menaquinol. Demethylmenaquinol + S-Adenosyl-L-methionine <=> Menaquinol + S-Adenosyl-L-homocysteine (R09736, EC 2.1.1.163). Catalysed by demethylmenaquinone methyltransferase / 2-methoxy-6-polyprenyl-1,4-benzoquinol methylase: IG193_06970.
4-Hydroxy-3-polyprenylbenzoate <=> 2-Polyprenylphenol. 2-Polyprenylphenol + CO2 <=> 4-Hydroxy-3-polyprenylbenzoate (R04985, EC 4.1.1.98). Catalysed by 4-hydroxy-3-polyprenylbenzoate decarboxylase: IG193_07095.
2-Methoxy-6-all-trans-polyprenyl-1,4-benzoquinol <=> 5-Methoxy-2-methyl-3-(all-trans-polyprenyl)benzene-1,4-diol. S-Adenosyl-L-methionine + 2-Methoxy-6-all-trans-polyprenyl-1,4-benzoquinol <=> S-Adenosyl-L-homocysteine + 5-Methoxy-2-methyl-3-(all-trans-polyprenyl)benzene-1,4-diol (R09737, EC 2.1.1.201). Catalysed by demethylmenaquinone methyltransferase / 2-methoxy-6-polyprenyl-1,4-benzoquinol methylase: IG193_06970.
N-Succinyl-LL-2,6-diaminoheptanedioate <=> LL-2,6-Diaminoheptanedioate. N-Succinyl-LL-2,6-diaminoheptanedioate + H2O <=> Succinate + LL-2,6-Diaminoheptanedioate (R02734, EC 3.5.1.18). Catalysed by succinyl-diaminopimelate desuccinylase: IG193_05990.
L-Homocysteine <=> L-Methionine. 5-Methyltetrahydropteroyltri-L-glutamate + L-Homocysteine <=> Tetrahydropteroyltri-L-glutamate + L-Methionine (R04405, EC 2.1.1.14). Catalysed by 5-methyltetrahydropteroyltriglutamate--homocysteine methyltransferase: IG193_07720.
Phenylacetyl-CoA <=> 2-(1,2-Epoxy-1,2-dihydrophenyl)acetyl-CoA. Phenylacetyl-CoA + Oxygen + NADPH + H+ <=> 2-(1,2-Epoxy-1,2-dihydrophenyl)acetyl-CoA + H2O + NADP+ (R09838, EC 1.14.13.149). Catalysed by ring-1,2-phenylacetyl-CoA epoxidase subunit PaaB: IG193_06835.
Pyruvate <=> L-Alanine. L-Alanine + 2-Oxoglutarate <=> Pyruvate + L-Glutamate (R00258, EC 2.6.1.2). Catalysed by alanine-synthesizing transaminase: IG193_07460.
Indoleglycerol phosphate <=> Indole. Indoleglycerol phosphate <=> Indole + D-Glyceraldehyde 3-phosphate (R02340, EC 4.2.1.20). Catalysed by tryptophan synthase beta chain: IG193_03310.
(R)-Pantoate <=> (R)-4-Phosphopantoate. ATP + (R)-Pantoate <=> ADP + (R)-4-Phosphopantoate (R09378, EC 2.7.1.169). Catalysed by pantoate kinase: IG193_02500.
Pantetheine 4'-phosphate <=> Dephospho-CoA. ATP + Pantetheine 4'-phosphate <=> Diphosphate + Dephospho-CoA (R03035, EC 2.7.7.3). Catalysed by pantetheine-phosphate adenylyltransferase: IG193_04915.
Dephospho-CoA <=> CoA. GTP + Dephospho-CoA <=> GDP + CoA (R12608, EC 2.7.1.237). Catalysed by GTP-dependent dephospho-CoA kinase: IG193_04965.
Acetate <=> Acetyl-CoA. ATP + Acetate + CoA <=> AMP + Diphosphate + Acetyl-CoA (R00235, EC 6.2.1.1). Catalysed by acetyl-CoA synthetase: IG193_08145.
IMP <=> Inosine. IMP + H2O <=> Inosine + Orthophosphate (R01126, EC 3.1.3.5). Catalysed by 5'/3'-nucleotidase: surE (IG193_02735), IG193_06875.
AMP <=> Adenosine. AMP + H2O <=> Adenosine + Orthophosphate (R00183, EC 3.1.3.5). Catalysed by 5'/3'-nucleotidase: surE, IG193_06875.
